One subsystem of DL (cumbof/muODE), a genome-scale metabolic model of an organism or community that the file does not name: 4 reactions and 1 gene.

1. alpha-ribazole 5-phosphate phosphatase, EC 3.1.3.73
   H2O + alpha-Ribazole 5'-phosphate => Phosphate + alpha-Ribazole  (cytosol)

2. Adenosylcobalamin 5'-phosphate synthase, EC 2.7.8.26
   alpha-Ribazole + Adenosylcobinamide-GDP <=> H+ + GMP + Calomide  (cytosol)
   Genes: CP102280_1_753

3. adenosylcobinamide-GDP ribazoletransferase, EC 2.7.8.26
   Adenosylcobinamide-GDP + N1-(5-Phospho-alpha-D-ribosyl)-5-hydroxybenzimidazole => H+ + GMP + Coalpha-[alpha-(5-hydroxybenzimidazolyl)]-Cobeta-adenosylcobamide 5'-phosphate  (cytosol)
   Genes: CP102280_1_753

4. adenosylcobalamin/?-ribazole phosphatase, EC 3.1.3.73
   H2O + Coalpha-[alpha-(5-hydroxybenzimidazolyl)]-Cobeta-adenosylcobamide 5'-phosphate => Phosphate + Coalpha-[alpha-(5-hydroxybenzimidazolyl)]-Cobeta-adenosylcobamide  (cytosol)

Subsystem: adenosylcobalamin biosynthesis from adenosylcobinamide-GDP II